Peptidoglycan biosynthesis in Gardnerella vaginalis
Subsystem of 2702.185 (emmamglass/bacterialvaginosis_interactions), a genome-scale metabolic model of Gardnerella vaginalis. It holds 8 reactions and 6 genes.
The model file names no subsystems; reactions are grouped by the subsystem or pathway that their identifiers have in BiGG, VMH, KEGG or MetaCyc, so a group may be only a fragment of its pathway.
Gene identifiers with a prefix, such as gvg:HMPREF0421_20470, appear to be sequence matches in KEGG and can belong to other species.

reaction | equation | compartment | EC | gene rule | PMID
Udp-N-Acetylmuramoyl-L-Alanyl-D-Glutamyl-L-Lysine:Alanyl-D-Alanine Ligase (Adp-Forming) | UDP-N-acetylmuramoyl-L-alanyl-D-glutamyl-L-lysine + ATP + Ala-Ala <-> UDP-N-acetylmuramoyl-L-alanyl-D-glutamyl-L-lysyl-D-alanyl-D-alanine + ADP + Phosphate + H+ | cytosol | 6.3.2.10 | gvg:HMPREF0421_20470 or kim:G3T16_04170 | -
Undecaprenyl-diphosphate phosphohydrolase | Bactoprenyl diphosphate + H2O -> Phosphate + 2 H+ + Undecaprenylphosphate | cytosol | 3.6.1.27 | sgg:SGGBAA2069_c17470 | -
Udpmurac(Oyl-L-Ala-D-Gamma-Glu-L-Lys-D-Ala-D-Ala):Undecaprenyl-Phosphate Phospho-N-Acetylmuramoyl-Pentapeptide-Transferase | UDPMurAc(oyl-L-Ala-D-gamma-Glu-L-Lys-D-Ala-D-Ala) + Undecaprenylphosphate <-> MurAc(oyl-L-Ala-D-gamma-Glu-L-Lys-D-Ala-D-Ala)-diphospho- undecaprenol + UMP | cytosol | 2.7.8.13 | gvh:HMPREF9231_1086 | -
Udp-N-Acetylmuramoyl-L-Alanyl-Gamma-D-Glutamyl-Meso-2,6-Diaminopimeloyl-D-Alanyl-D-Alanine:Undecaprenyl-Phosphate Phospho-N-Acetylmuramoyl-Pentapeptide-Transferase | Undecaprenylphosphate + UDP-N-acetylmuramoyl-L-alanyl-D-glutamyl-6-carboxy-L-lysyl-D-alanyl- D-alanine <-> UMP + Undecaprenyl-diphospho-N-acetylmuramoyl-L-alanyl-D-glutamyl-meso-2-6-diaminopimeloyl-D-alanyl-D-alanine | cytosol | 2.7.8.13 | gvh:HMPREF9231_1086 | -
Udp-N-Acetyl-D-Glucosamine:Undecaprenyl-Diphospho-N-Acetylmuramoyl-L-Alanyl-Gamma-D-Glutamyl-Meso-2,6-Diaminopimeloyl-D-Alanyl-D-Alanine 4-Beta-N-Acetylglucosaminlytransferase | Undecaprenyl-diphospho-N-acetylmuramoyl-L-alanyl-D-glutamyl-meso-2-6-diaminopimeloyl-D-alanyl-D-alanine + UDP-N-acetylglucosamine <-> Undecaprenyl-diphospho-N-acetylmuramoyl--N-acetylglucosamine-L-ala-D-glu-meso-2-6-diaminopimeloyl-D-ala-D-ala + UDP | cytosol | 2.4.1.227 | gvh:HMPREF9231_1083 or lxy:O159_16300 | -
Udp-N-Acetyl-D-Glucosamine:N-Acetyl-Alpha-D-Muramyl(Oyl-L-Ala-Gamma-D-Glu-L-Lys-D-Ala-D-Ala)-Diphosphoundecaprenol 4-Beta-N-Acetylglucosaminlytransferase | MurAc(oyl-L-Ala-D-gamma-Glu-L-Lys-D-Ala-D-Ala)-diphospho- undecaprenol + UDP-N-acetylglucosamine <-> Undecaprenyl-diphospho-N-acetylmuramoyl-(N-acetylglucosamine)-L-alanyl-gamma-D-glutamyl-L-lysyl-D-alanyl-D-alanine + UDP | cytosol | 2.4.1.227 | gvh:HMPREF9231_1083 or lxy:O159_16300 | -
UDP-N-acetylmuramoyl-L-alanyl-D-glutamate:L-lysine ligase | ATP + L-Lysine + UDP-N-acetylmuramoyl-L-alanyl-D-glutamate -> UDP-N-acetylmuramoyl-L-alanyl-gamma-D-glutamyl-L-lysine + ADP + Phosphate + H+ | cytosol | 6.3.2.7 | - | -
UDP-N-acetylmuramoyl-L-alanyl-D-glutamyl-L-lysine:alanyl-D-alanine | ATP + Ala-Ala + UDP-N-acetylmuramoyl-L-alanyl-gamma-D-glutamyl-L-lysine -> UDPMurAc(oyl-L-Ala-D-gamma-Glu-L-Lys-D-Ala-D-Ala) + ADP + Phosphate + H+ | cytosol | 6.3.2.10 | - | -